gmx (ericamanga/SoybeanSeedModel): Reactions with no subsystem (part 13 of 15)
Organism: an organism or community that the file does not name
2668 reactions and 6126 genes.

- coenzyme A + 3-oxo-2-(cis-2'-pentenyl)-cyclopentane-1-octanoate + ATP -> diphosphate + AMP + OPC8-CoA in the cytosol. RXN-10695, encoded by GLYMA.05G075200 or GLYMA.09G087100 or GLYMA.10G197800 or GLYMA.05G075100 or GLYMA.11G194500 or GLYMA.12G079600 or GLYMA.09G211100 or GLYMA.20G192100 or GLYMA.06G171900 or GLYMA.04G156600 or GLYMA.01G010000 or GLYMA.14G223200 or GLYMA.20G192000 or GLYMA.10G197900 or GLYMA.19G076100 or GLYMA.19G075800 or GLYMA.04G194200.
- oxygen + OPC8-CoA -> hydrogen peroxide + OPC8-trans-2-enoyl-CoA in the cytosol. RXN-10696, encoded by GLYMA.17G144000 or GLYMA.11G035200 or GLYMA.05G062200 or GLYMA.14G125300 or GLYMA.01G207500.
- H2O + OPC8-trans-2-enoyl-CoA -> OPC8-3-hydroxyacyl-CoA in the cytosol. RXN-10697, encoded by GLYMA.09G191700 or GLYMA.07G085200.
- NAD + OPC8-3-hydroxyacyl-CoA -> H+ + NADH + OPC8-3-ketoacyl-CoA in the cytosol. RXN-10698, encoded by GLYMA.09G191700 or GLYMA.07G085200.
- coenzyme A + OPC8-3-ketoacyl-CoA -> acetyl-CoA + OPC6-CoA in the cytosol. RXN-10699, encoded by GLYMA.20G077000 or GLYMA.10G124700.
- oxygen + OPC6-CoA -> hydrogen peroxide + OPC6-trans-2-enoyl-CoA in the cytosol. RXN-10706, encoded by GLYMA.17G144000 or GLYMA.11G035200 or GLYMA.05G062200 or GLYMA.14G125300 or GLYMA.01G207500.
- H2O + OPC6-trans-2-enoyl-CoA -> OPC6-3-hydroxyacyl-CoA in the cytosol. RXN-10704, encoded by GLYMA.09G191700 or GLYMA.07G085200.
- NAD + OPC6-3-hydroxyacyl-CoA -> H+ + NADH + OPC6-3-ketoacyl-CoA in the cytosol. RXN-10702, encoded by GLYMA.09G191700 or GLYMA.07G085200.
- coenzyme A + OPC6-3-ketoacyl-CoA -> acetyl-CoA + OPC4-CoA in the cytosol. RXN-10700, encoded by GLYMA.20G077000 or GLYMA.10G124700.
- oxygen + OPC4-CoA -> hydrogen peroxide + OPC4-trans-2-enoyl-CoA in the cytosol. RXN-10707, encoded by GLYMA.17G144000 or GLYMA.11G035200 or GLYMA.05G062200 or GLYMA.14G125300 or GLYMA.01G207500.
- H2O + OPC4-trans-2-enoyl-CoA -> OPC4-3-hydroxyacyl-CoA in the cytosol. RXN-10705, encoded by GLYMA.09G191700 or GLYMA.07G085200.
- NAD + OPC4-3-hydroxyacyl-CoA -> H+ + NADH + OPC4-3-ketoacyl-CoA in the cytosol. RXN-10703, encoded by GLYMA.09G191700 or GLYMA.07G085200.
- coenzyme A + OPC4-3-ketoacyl-CoA -> acetyl-CoA + jasmonoyl-CoA in the cytosol. RXN-10701, encoded by GLYMA.20G077000 or GLYMA.10G124700.
- H2O + jasmonoyl-CoA -> H+ + coenzyme A + (+)-7-iso-jasmonate in the cytosol. RXN-10708, no gene assigned.
- (+)-7-iso-jasmonate -> (-)-jasmonate in the cytosol. RXN-745, no gene assigned.
- L-Isoleucine + ATP + (-)-jasmonate -> H+ + diphosphate + AMP + (-)-jasmonoyl-L-isoleucine in the cytosol. RXN-10435, encoded by GLYMA.06G115100 or GLYMA.04G247600 or GLYMA.08G197300 or GLYMA.08G196900 or GLYMA.18G132000 or GLYMA.08G292000 or GLYMA.15G022300 or GLYMA.08G196800 or GLYMA.07G013100 or GLYMA.08G197200 or GLYMA.08G197100 or GLYMA.13G352400 or GLYMA.07G013300 or GLYMA.08G197000 or GLYMA.07G013200.
- (-)-jasmonoyl-L-isoleucine -> (+)-7-iso-jasmonoyl-L-isoleucine in the cytosol. RXN-10454, no gene assigned.
- H+ + NADPH + oxygen + (+)-7-iso-jasmonoyl-L-isoleucine -> NADP+ + H2O + (3R, 7S)-12-hydroxy-jasmonoyl-L-isoleucine in the cytosol. RXN-12421, encoded by GLYMA.19G162100 or GLYMA.03G122300 or GLYMA.19G090800 or GLYMA.03G160300 or GLYMA.01G112400 or GLYMA.13G120500 or GLYMA.03G160100 or GLYMA.03G077600 or GLYMA.16G057100 or GLYMA.03G077800 or GLYMA.03G160200.
- S-adenosyl-L-methionine + (-)-jasmonate -> S-adenosyl-L-homocysteine + methyl jasmonate in the cytosol. RXN1F-28, encoded by GLYMA.17G252700 or GLYMA.14G072300.
- coenzyme A + ATP + (15Z)-tetracosenoate -> diphosphate + AMP + (Z)-15-tetracosenoyl-CoA in the cytosol. 15-tetracosenoate-mdash;CoA ligase, no gene assigned.
- 2 2-cis,6-trans,10-trans-geranylgeranyl diphosphate -> 2 diphosphate + 15-cis-phytoene in the cytosol. RXN-13323, encoded by GLYMA.18G000600 or GLYMA.02G283400 or GLYMA.11G256400 or GLYMA.14G209700 or GLYMA.02G240200 or GLYMA.08G306200 or GLYMA.18G111900 or GLYMA.18G121500 or GLYMA.14G031200.
- H2O + 2-oxo-3-(5-oxofuran-2-ylidene)propanoate -> H+ + maleylpyruvate in the cytosol. RXN-13371, encoded by GLYMA.06G307800 or GLYMA.12G192200.
- 2 H+ + 2 NADPH + 2 oxygen + (-)-vetispiradiene -> 2 NADP+ + 3 H2O + solavetivone in the cytosol. RXN-13397, encoded by GLYMA.10G114600 or GLYMA.17G125200 or GLYMA.10G115900 or GLYMA.11G062600 or GLYMA.11G062500 or GLYMA.01G179400 or GLYMA.02G298600 or GLYMA.14G015100 or GLYMA.10G114700 or GLYMA.01G179700 or GLYMA.15G050300 or GLYMA.02G156000 or GLYMA.10G115400 or GLYMA.01G179500 or GLYMA.01G179600 or GLYMA.07G267000 or GLYMA.08G109900 or GLYMA.10G116000 or GLYMA.20G006700 or GLYMA.04G189700 or GLYMA.11G062800 or GLYMA.02G156100 or GLYMA.10G116200 or GLYMA.10G115200 or GLYMA.02G298700 or GLYMA.07G267100 or GLYMA.01G217000 or GLYMA.11G062700 or GLYMA.08G182100 or GLYMA.17G007200 or GLYMA.02G235300 or GLYMA.10G115500 or GLYMA.10G115300 or GLYMA.02G298800 or GLYMA.10G115700.
- NADP+ + H2O + 30-hydroxy-beta;-amyrin -> H+ + NADPH + oxygen + beta;-amyrin in the cytosol. beta;-amyrin 30-monooxygenase, encoded by GLYMA.13G261700 or GLYMA.15G243300 or GLYMA.15G244300 or GLYMA.13G262000 or GLYMA.15G245100 or GLYMA.06G227400 or GLYMA.08G238100 or GLYMA.06G227300 or GLYMA.06G238500 or GLYMA.13G277100 or GLYMA.13G262100 or GLYMA.15G245300 or GLYMA.15G244200 or GLYMA.09G102200.
- H+ + NADPH + oxygen + alpha;-amyrin -> NADP+ + H2O + uvaol in the cytosol. alpha;-amyrin 28-monooxygenase, encoded by GLYMA.05G170400 or GLYMA.05G166900 or GLYMA.08G026900 or GLYMA.08G243600 or GLYMA.05G220500 or GLYMA.08G128600.
- H+ + NADPH + oxygen + uvaol -> NADP+ + 2 H2O + ursolic aldehyde in the cytosol. uvaol dehydrogenase, encoded by GLYMA.05G170400 or GLYMA.05G166900 or GLYMA.08G026900 or GLYMA.08G243600 or GLYMA.05G220500 or GLYMA.08G128600.
- H+ + NADPH + oxygen + ursolic aldehyde -> NADP+ + H2O + ursolate in the cytosol. ursolic aldehyde 28-monooxygenase, encoded by GLYMA.05G170400 or GLYMA.05G166900 or GLYMA.08G026900 or GLYMA.08G243600 or GLYMA.05G220500 or GLYMA.08G128600.
- NADP+ + ecgonine methyl ester <-> 2 H+ + NADPH + methyl ecgonone in the cytosol. RXN-13587, encoded by GLYMA.16G219500 or GLYMA.09G169700 or GLYMA.16G219600 or GLYMA.09G170000 or GLYMA.16G219400 or GLYMA.09G169900 or GLYMA.07G167700.
- H2O + trans-delta;2-decenoyl-CoA -> (S)-3-hydroxydecanoyl-CoA in the cytosol. trans-delta;2-decenoyl-CoA hydratase, no gene assigned.
- NAD + (S)-3-hydroxydecanoyl-CoA -> H+ + NADH + 3-oxodecanoyl-CoA in the cytosol. (S)-3-hydroxydecanoyl-CoA dehydrogenase, no gene assigned.
- 11-dehydro-15-oxo spinosyn macrolactone <-> spinosyn tricyclic macrolactone in the cytosol. spinosyn tricyclic macrolactone synthase, encoded by GLYMA.04G170300 or GLYMA.06G193300.
- NAD + (2S,3R,4S)-4-hydroxy-L-isoleucine -> H+ + NADH + (2S,3R)-2-amino-3-methyl-4-ketopentanoate in the cytosol. 4-hydroxy-L-isoleucine dehydrogenase, encoded by GLYMA.01G147100.
- H2O + 4-hydroxy-2-nonenal-glutathione conjugate -> L-glutamate + 4-hydroxy-2-nonenal-[Cys-Gly] conjugate in the cytosol. RXN-13675, no gene assigned.
- 2 H+ + 3 NADPH + 3 oxygen + 24,25-dihydrolanosterol -> 3 NADP+ + 4 H2O + Formate + 4,4-dimethyl-5-alpha;-cholesta-8,14-dien-3-beta;-ol in the cytosol. 24,25-dihydrolanosterol 14-demethylase, no gene assigned.
- H2O + 3-hydroxy-isobutanoyl-CoA -> H+ + coenzyme A + 3-hydroxy-isobutyrate in the cytosol. RXN-13721, encoded by GLYMA.16G209300 or GLYMA.08G040000 or GLYMA.05G232600 or GLYMA.03G117300 or GLYMA.18G109900 or GLYMA.08G307800 or GLYMA.14G102600 or GLYMA.17G222800 or GLYMA.16G080900.
- H+ + NADPH + (2S,4S)-4-hydroxy-2,3,4,5-tetrahydrodipicolinate -> NADP+ + H2O + (S)-2,3,4,5-tetrahydrodipicolinate in the cytosol. 4-hydroxy-tetrahydrodipicolinate reductase, encoded by GLYMA.20G155600 or GLYMA.08G268200 or GLYMA.10G238800 or GLYMA.07G060300 or GLYMA.16G028900.
- H+ + H2O + (S)-2,3,4,5-tetrahydrodipicolinate <-> L-alpha;-amino-epsilon;-keto-pimelate in the cytosol. RXN-4821, no gene assigned.
- H2O + CMP -> phosphate + cytidine in the cytosol. RXN-14026, encoded by GLYMA.10G195000.
- H+ + H2O + cytidine -> ammonium + uridine in the cytosol. CYTIDEAM2-RXN, encoded by GLYMA.07G129300 or GLYMA.08G029000 or GLYMA.04G154700 or GLYMA.05G222300.
- GTP + cytidine -> H+ + GDP + CMP in the cytosol. CYTIDINEKIN-RXN, no gene assigned.
- ATP + cytidine -> H+ + ADP + CMP in the cytosol. CYTIKIN-RXN, no gene assigned.
- H2O + glycerophosphoglycerol -> H+ + sn-glycerol 3-phosphate + Glycerol in the cytosol. RXN-14073, no gene assigned.
- H+ + NADPH + oxygen + (2S)-pinocembrin -> NADP+ + H2O + 2,5,7-trihydroxyflavanone in the cytosol. pinocembrin 2-hydroxylase, no gene assigned.
- H+ + 2,5,7-trihydroxyflavanone <-> 2,5,7-trihydroxyflavanone dibenzoylmethane tautomer in the cytosol. 2-hydroxypinocembrin tautomerase, no gene assigned.
- H2O + beta;-L-arabinofuranosyl-(1rarr;2)-beta;-L-arabinofuranose -> 2 beta;-L-arabinofuranose in the cytosol. beta;-L-arabinofuranosidase, encoded by GLYMA.15G033000 or GLYMA.11G131600.
- ATP + 2'-deoxycytidine -> H+ + ADP + dCMP in the cytosol. RXN-14093, no gene assigned.
- H2O + GTP -> H+ + diphosphate + GMP in the cytosol. RXN-14140, no gene assigned.
- (E)-2,4-dihydroxycinnamate <-> (Z)-2,4-dihydroxycinnamate in the cytosol. RXN-14166, no gene assigned.
- coenzyme A + ATP + hexanoate -> diphosphate + AMP + hexanoyl-CoA in the cytosol. hexanoyl-CoA synthetase, no gene assigned.
- H2O + 5-hydroxy-CTP -> H+ + diphosphate + 5-hydroxy-CMP in the cytosol. RXN-14188, no gene assigned.
- 2 H2O + GTP -> 2 H+ + 2 phosphate + GMP in the cytosol. RXN-14201, no gene assigned.
- ATP + dIDP -> ADP + dITP in the cytosol. RXN-14228, no gene assigned.
- H2O + dITP -> H+ + diphosphate + dIMP in the cytosol. RXN0-1602, no gene assigned.
- hydrogen peroxide + baicalein -> 2 H2O + 6,7-dehydrobaicalein in the cytosol. baicalein peroxidase, encoded by GLYMA.06G137900 or GLYMA.02G008900 or GLYMA.09G284700 or GLYMA.12G211900 or GLYMA.10G009600 or GLYMA.10G009400 or GLYMA.18G021800 or GLYMA.20G001400.
- NAD + (S)-3-hydroxyoctanoyl-CoA -> H+ + NADH + 3-oxooctanoyl-CoA in the cytosol. (S)-3-hydroxyoctanoyl-CoA dehydrogenase, no gene assigned.
- hydroxymethylbilane -> H2O + uroporphyrinogen-I in the cytosol. RXN-14396, no gene assigned.
- 1-O-(4-coumaroyl)-beta;-D-glucose + ternatin C5 -> beta;-D-glucose + ternatin C3 in the cytosol. delphinidin 3-(6"-malonyl)glucoside-3',5'-diglucoside-6"'-p-coumaroyltransferase, encoded by GLYMA.06G181700 or GLYMA.03G070300 or GLYMA.15G090300 or GLYMA.13G221900 or GLYMA.06G047400 or GLYMA.05G085800.
- H2O + L-threonine 3-O-phosphate -> phosphate + L-Threonine in the cytosol. RXN-14505, encoded by GLYMA.13G060200 or GLYMA.19G026600.
- L-Threonine -> H+ + H2O + (2Z)-2-aminobut-2-enoate in the cytosol. RXN-15122, no gene assigned.
- L-Threonine -> Acetaldehyde + Glycine in the cytosol. low-specificity L-threonine aldolase, encoded by GLYMA.03G250800 or GLYMA.20G223200 or GLYMA.10G166000.
- NADP+ + (S)-2-chloropropanoate -> H+ + NADPH + 2-chloroacrylate in the cytosol. RXN-14536, encoded by GLYMA.13G245400.
- H2O + sucrose -> beta;-D-fructofuranose + alpha;-D-glucose in the vacuole. RXN-1461, encoded by GLYMA.08G143500 or GLYMA.05G185500 or GLYMA.20G095200 or GLYMA.03G230400 or GLYMA.07G236000 or GLYMA.10G145600 or GLYMA.19G227300 or GLYMA.17G037400 or GLYMA.09G088100 or GLYMA.04G005700.
- H+ + NADPH + oxygen + (S)-sakuranetin -> NADP+ + H2O + carthamidin-7-methyl ether in the cytosol. RXN-14754, encoded by GLYMA.13G068800 or GLYMA.19G014800 or GLYMA.04G035400 or GLYMA.04G035500 or GLYMA.13G285300 or GLYMA.19G014600 or GLYMA.19G014700 or GLYMA.19G015300 or GLYMA.19G015200 or GLYMA.06G035200 or GLYMA.06G035300 or GLYMA.13G068500 or GLYMA.06G035400 or GLYMA.19G015000 or GLYMA.01G135200 or GLYMA.15G203500 or GLYMA.02G078800 or GLYMA.04G035300.
- NADP+ + UDP-N-acetyl-beta;-L-pneumosamine -> H+ + NADPH + UDP-2-acetamido-2,6-dideoxy-beta;-L-lyxo-4-hexulose in the cytosol. RXN-14760, encoded by GLYMA.19G122400.
- NAD + UDP-N-acetyl-beta;-L-pneumosamine -> H+ + NADH + UDP-2-acetamido-2,6-dideoxy-beta;-L-lyxo-4-hexulose in the cytosol. RXN-14760, encoded by GLYMA.19G122400.
- H2O + ecdysone 22-phosphate -> phosphate + ecdysone in the cytosol. ecdysone-phosphate phosphatase, encoded by GLYMA.08G339000.
- NADP+ + UDP-N-acetyl-alpha;-D-quinovosamine -> H+ + NADPH + UDP-2-acetamido-2,6-dideoxy-alpha;-D-xylo-hex4-ulose in the cytosol. RXN-14767, encoded by GLYMA.12G036900.
- NAD + UDP-N-acetyl-alpha;-D-quinovosamine -> H+ + NADH + UDP-2-acetamido-2,6-dideoxy-alpha;-D-xylo-hex4-ulose in the cytosol. RXN-14767, encoded by GLYMA.12G036900.
- alpha;-D-galactose 6-phosphate <-> beta;-D-galactose 6-phosphate in the cytosol. RXN-14816, encoded by GLYMA.01G173300 or GLYMA.19G252700 or GLYMA.01G223900 or GLYMA.19G003300 or GLYMA.07G003000 or GLYMA.08G223600 or GLYMA.19G057200 or GLYMA.15G163600 or GLYMA.03G255100 or GLYMA.09G057300 or GLYMA.17G061300 or GLYMA.13G098500 or GLYMA.11G069800 or GLYMA.11G019200 or GLYMA.18G157000.
- (S)-coclaurine + an unknown oxygen source -> 6-O-methylnorlaudanosoline in the cytosol. RXN-14879, no gene assigned.
- alpha;-D-ribofuranose <-> beta;-D-ribofuranose in the cytosol. RXN-14904, no gene assigned.
- beta;-D-ribofuranose <-> aldehydo-D-ribose in the cytosol. RXN0-5305, no gene assigned.
- H2O + 1-18:1-2-16:0-monogalactosyldiacylglycerol -> H+ + oleate + sn-1-lyso-2-16:0-monogalactosyldiacylglycerol in the cytosol. RXN-14912, encoded by GLYMA.19G215200 or GLYMA.02G013700 or GLYMA.03G256900 or GLYMA.19G255100 or GLYMA.03G218400 or GLYMA.10G014400 or GLYMA.07G056800.
- delta;-tocotrienol -> 2-methyl-6-geranylgeranyl-1,4-benzoquinol in the cytosol. RXN-14921, encoded by GLYMA.04G082300 or GLYMA.06G084100 or GLYMA.04G082500.
- gamma;-tocotrienol -> 2,3-dimethyl-6-geranylgeranyl-1,4-benzoquinol in the cytosol. RXN-14922, encoded by GLYMA.04G082300 or GLYMA.06G084100 or GLYMA.04G082500.
- H+ + NADPH + oxygen + protopanaxadiol -> NADP+ + H2O + protopanaxatriol in the cytosol. RXN-14978, encoded by GLYMA.08G274500.
- NADP+ + UDP-N-acetyl-beta;-L-pneumosamine -> H+ + NADPH + UDP-2-acetamido-2,6-dideoxy-beta;-L-arabino-hexul-4-ose in the cytosol. RXN-14994, encoded by GLYMA.19G122400.
- UDP-2-acetamido-2,6-dideoxy-beta;-L-arabino-hexul-4-ose -> UDP-2-acetamido-2,6-dideoxy-beta;-L-lyxo-4-hexulose in the cytosol. RXN-14759, encoded by GLYMA.19G122400.
- NAD + UDP-N-acetyl-beta;-L-pneumosamine -> H+ + NADH + UDP-2-acetamido-2,6-dideoxy-beta;-L-arabino-hexul-4-ose in the cytosol. RXN-14994, encoded by GLYMA.19G122400.
- H2O + 5-phospho-alpha;-D-ribose 1,2-cyclic phosphate -> H+ + D-ribofuranose 2,5-bisphosphate in the cytosol. RXN-14995, encoded by GLYMA.17G217500 or GLYMA.08G073700 or GLYMA.17G217400 or GLYMA.05G118600.
- H2O + D-ribofuranose 2,5-bisphosphate -> phosphate + D-ribofuranose 5-phosphate in the cytosol. RXN-14996, encoded by GLYMA.17G217500 or GLYMA.08G073700 or GLYMA.17G217400 or GLYMA.05G118600.
- H+ + NADPH + oxygen + aurachin C -> NADP+ + H2O + aurachin C epoxide in the cytosol. RXN-15029, encoded by GLYMA.11G037100 or GLYMA.01G205700 or GLYMA.17G206700 or GLYMA.10G282200.
- H+ + NADH + oxygen + aurachin C -> NAD + H2O + aurachin C epoxide in the cytosol. RXN-15029, encoded by GLYMA.11G037100 or GLYMA.01G205700 or GLYMA.17G206700 or GLYMA.10G282200.
- H+ + NADPH + 1-oleoyl-2-lyso-glycerone phosphate -> NADP+ + 1-oleyl-2-lyso-phosphatidate in the cytosol. acylglycerone phosphate reductase, encoded by GLYMA.05G108500 or GLYMA.11G237300.
- L-Serine -> H+ + H2O + 2-aminoprop-2-enoate in the cytosol. RXN-15125, encoded by GLYMA.08G013500 or GLYMA.05G206600.
- H+ + 3-oxo-palmitate -> CO2 + 2-pentadecanone in the cytosol. 3-oxo-palmitate decarboxylase, encoded by GLYMA.07G117900 or GLYMA.07G118000 or GLYMA.11G059500 or GLYMA.01G182700 or GLYMA.11G059400 or GLYMA.01G181300.
- ATP + 6-deoxy-6-sulfo-D-fructose -> H+ + ADP + 6-deoxy-6-sulfo-D-fructose 1-phosphate in the cytosol. RXN-15297, encoded by GLYMA.03G169300 or GLYMA.19G170600 or GLYMA.13G128400.
- 2 H+ + 2 NADPH + 2 oxygen + miltiradiene -> 2 NADP+ + 3 H2O + ferruginol in the cytosol. RXN-15325, encoded by GLYMA.18G222800.
- 1-O-4-hydroxybenzoyl-beta;-D-glucose + cyanidin 3,7-di-O-beta;-D-glucoside -> beta;-D-glucose + cyanidin 3-O-glucoside-7-O-(6-O-(p-hydroxybenzoyl)-glucoside) in the cytosol. cyanidin 3,7-diglucoside acyltransferase, encoded by GLYMA.20G043400 or GLYMA.13G075200.
- 1-O-4-hydroxybenzoyl-beta;-D-glucose + cyanidin 3-O-glucoside-7-O-(6-O-(p-hydroxybenzoyl)-glucoside) -> H+ + 4-hydroxybenzoate + cyanidin 3-O-glucoside-7-O-(6-O-(4-O-(glucosyl)-oxybenzoyl)-glucoside) in the cytosol. cyanidin 3-glucoside 7-O-(6-O-(p-hydroxybenzoyl)-glucoside glucosyltransferase, no gene assigned.
- 1-O-4-hydroxybenzoyl-beta;-D-glucose + cyanidin 3-O-glucoside-7-O-(6-O-(4-O-(glucosyl)-oxybenzoyl)-glucoside) -> beta;-D-glucose + cyanidin 3-O-glucoside-7-O-(6-O-(4-O-(6-O-(p-hydroxybenzoyl)-glucosyl)-oxybenzoyl)-glucoside) in the cytosol. cyanidin 3-O-glucoside-7-O-(6-O-(4-O-(glucosyl)-oxybenzoyl)-glucoside) acyltransferase, encoded by GLYMA.20G043400 or GLYMA.13G075200.
- H+ + NADPH + oxygen + 3beta;-hydroxy-12,15-cassadiene-11-one -> NADP+ + H2O + 2beta;,3beta;-dihydroxy-12,15-cassadiene-11-one in the cytosol. 3beta;-hydroxy-12,15-cassadiene-11-one monooxygenase, encoded by GLYMA.20G053900.
- H+ + NADPH + oxygen + ent-cassa-12,15-diene -> NADP+ + H2O + 3alpha;-hydroxy-ent-cassadiene in the cytosol. ent-cassa-12,15-diene hydroxylase, no gene assigned.
- H2O + 1,3,7-trimethyl-5-hydroxyisourate -> H+ + 3,6,8-trimethyl-2-oxo-4-hydroxy-4-carboxy-5-ureidoimidazoline in the cytosol. 1,3,7-trimethyl-5-hydroxyisourate hydrolase, no gene assigned.
- H+ + NADPH + oxygen + ent-cassa-12,15-diene -> NADP+ + H2O + 2alpha;-hydroxy-ent-cassadiene in the cytosol. ent-cassadiene 2-hydroxylase, encoded by GLYMA.20G053900.
- H2O + linuron -> CO2 + 3,4-dichloroaniline + N,O-dimethylhydroxylamine in the cytosol. linuron hydrolase, encoded by GLYMA.13G197200 or GLYMA.15G235400.
- 2-oxoglutaramate -> 2-hydroxy-5-oxoproline in the cytosol. RXN-15651, no gene assigned.
- oxygen + 3-methylsulfinylpropyl-glucosinolate -> H+ + methanesulfonate + 2-propenyl-glucosinolate in the cytosol. RXN-2222, no gene assigned.
- NADP+ + S-hydroxymethylglutathione -> H+ + NADPH + S-formylglutathione in the cytosol. RXN-2962, encoded by GLYMA.19G170100 or GLYMA.10G041000 or GLYMA.13G127900 or GLYMA.03G168700.
- NAD + S-hydroxymethylglutathione -> H+ + NADH + S-formylglutathione in the cytosol. RXN-2962, encoded by GLYMA.19G170100 or GLYMA.10G041000 or GLYMA.13G127900 or GLYMA.03G168700.
- H2O + trans-zeatin riboside triphosphate -> 2 H+ + phosphate + trans-zeatin riboside diphosphate in the cytosol. RXN-4310, no gene assigned.
- H2O + trans-zeatin riboside diphosphate -> H+ + phosphate + trans-zeatin riboside monophosphate in the cytosol. RXN-4312, no gene assigned.
- H2O + trans-zeatin riboside monophosphate -> D-ribofuranose 5-phosphate + trans-zeatin in the cytosol. RXN-4314, encoded by GLYMA.14G099500 or GLYMA.10G089000 or GLYMA.04G052600 or GLYMA.12G076700 or GLYMA.16G109500 or GLYMA.17G227200 or GLYMA.03G200800 or GLYMA.13G140900 or GLYMA.19G182100 or GLYMA.13G324700 or GLYMA.02G198300 or GLYMA.10G078500 or GLYMA.19G198400 or GLYMA.11G145100 or GLYMA.09G229100 or GLYMA.06G025200 or GLYMA.14G097200 or GLYMA.14G218100 or GLYMA.04G025100 or GLYMA.10G053800 or GLYMA.12G174900 or GLYMA.17G257200 or GLYMA.03G181300 or GLYMA.06G053000.
- H+ + H2O + FAD + trans-zeatin -> adenine + FADH2 + 3-methyl-4-trans-hydroxy-2-butenal in the cytosol. RXN-4661, encoded by GLYMA.15G170300 or GLYMA.13G104600 or GLYMA.09G063700 or GLYMA.09G063900 or GLYMA.17G054600 or GLYMA.09G063500 or GLYMA.17G054500 or GLYMA.13G104700.
- H2O + cis-zeatin riboside monophosphate -> phosphate + cis-zeatin riboside in the cytosol. RXN-4542, no gene assigned.
- H2O + cis-zeatin riboside -> D-ribofuranose + cis-zeatin in the cytosol. RXN-4541, no gene assigned.
- H+ + H2O + FAD + cis-zeatin -> adenine + FADH2 + 3-methyl-4-cis-hydroxy-2-butenal in the cytosol. RXN-4662, encoded by GLYMA.03G133300 or GLYMA.19G135100.
- phenylacetothiohydroximate + UDP-D-glucose -> UDP + benzyl-desulfoglucosinolate in the cytosol. RXN-4605, encoded by GLYMA.02G029900 or GLYMA.01G036000.
- H+ + H2O + FAD + isopentenyl adenosine -> 3-methyl-2-butenal + adenosine + FADH2 in the cytosol. RXN-4641, encoded by GLYMA.03G133300 or GLYMA.19G135100.
- H+ + H2O + FAD + trans-zeatin riboside -> adenosine + FADH2 + 3-methyl-4-trans-hydroxy-2-butenal in the cytosol. RXN-4681, encoded by GLYMA.03G133300 or GLYMA.19G135100.
- H+ + NADPH + oxygen + (+)-5-epi-aristolochene -> NADP+ + H2O + 3-deoxy-capsidiol in the cytosol. 5-epiaristolochene 1-hydroxylase, encoded by GLYMA.18G080100.
- H+ + NADPH + oxygen + 3-deoxy-capsidiol -> NADP+ + H2O + capsidiol in the cytosol. 3-deoxycapsidiol 3-hydroxylase, encoded by GLYMA.18G080100.
- H+ + NADPH + oxygen + (+)-5-epi-aristolochene -> NADP+ + H2O + 1-deoxy-capsidiol in the cytosol. 5-epi-aristolochene 3-hydroxylase, encoded by GLYMA.18G080100.
- H+ + NADPH + oxygen + 1-deoxy-capsidiol -> NADP+ + H2O + capsidiol in the cytosol. 1-deoxycapsidiol 1-hydroxylase, encoded by GLYMA.18G080100.
- H+ + NADPH + oxygen + (-)-vetispiradiene -> NADP+ + H2O + solavetivol in the cytosol. (-)-vetispiradiene monooxygenase, encoded by GLYMA.10G114600 or GLYMA.17G125200 or GLYMA.10G115900 or GLYMA.11G062600 or GLYMA.11G062500 or GLYMA.01G179400 or GLYMA.02G298600 or GLYMA.14G015100 or GLYMA.10G114700 or GLYMA.01G179700 or GLYMA.15G050300 or GLYMA.02G156000 or GLYMA.10G115400 or GLYMA.01G179500 or GLYMA.01G179600 or GLYMA.07G267000 or GLYMA.08G109900 or GLYMA.10G116000 or GLYMA.20G006700 or GLYMA.04G189700 or GLYMA.11G062800 or GLYMA.02G156100 or GLYMA.10G116200 or GLYMA.10G115200 or GLYMA.02G298700 or GLYMA.07G267100 or GLYMA.01G217000 or GLYMA.11G062700 or GLYMA.08G182100 or GLYMA.17G007200 or GLYMA.02G235300 or GLYMA.10G115500 or GLYMA.10G115300 or GLYMA.02G298800 or GLYMA.10G115700.
- H+ + NADPH + oxygen + solavetivol -> NADP+ + 2 H2O + solavetivone in the cytosol. solavetivol monooxygenase, encoded by GLYMA.10G114600 or GLYMA.17G125200 or GLYMA.10G115900 or GLYMA.11G062600 or GLYMA.11G062500 or GLYMA.01G179400 or GLYMA.02G298600 or GLYMA.14G015100 or GLYMA.10G114700 or GLYMA.01G179700 or GLYMA.15G050300 or GLYMA.02G156000 or GLYMA.10G115400 or GLYMA.01G179500 or GLYMA.01G179600 or GLYMA.07G267000 or GLYMA.08G109900 or GLYMA.10G116000 or GLYMA.20G006700 or GLYMA.04G189700 or GLYMA.11G062800 or GLYMA.02G156100 or GLYMA.10G116200 or GLYMA.10G115200 or GLYMA.02G298700 or GLYMA.07G267100 or GLYMA.01G217000 or GLYMA.11G062700 or GLYMA.08G182100 or GLYMA.17G007200 or GLYMA.02G235300 or GLYMA.10G115500 or GLYMA.10G115300 or GLYMA.02G298800 or GLYMA.10G115700.
- NADPH + oxygen + L-Valine -> NADP+ + H2O + N-hydroxy-L-valine in the cytosol. valine N-monooxygenase, encoded by GLYMA.18G052200 or GLYMA.20G065100 or GLYMA.11G197800 or GLYMA.11G197400 or GLYMA.13G051600 or GLYMA.11G197300 or GLYMA.20G065000.
- H+ + NADPH + oxygen + N-hydroxy-L-valine -> NADP+ + H2O + N,N-dihydroxy-L-valine in the cytosol. N-hydroxy-L-valine N-monooxygenase, encoded by GLYMA.18G052200 or GLYMA.20G065100 or GLYMA.11G197800 or GLYMA.11G197400 or GLYMA.13G051600 or GLYMA.11G197300 or GLYMA.20G065000.
- H+ + N,N-dihydroxy-L-valine -> CO2 + H2O + (E)-2-methylpropanal-oxime in the cytosol. N,N-dihydroxy-L-valine carboxy-lyase, encoded by GLYMA.20G065100 or GLYMA.18G052200 or GLYMA.13G051600 or GLYMA.11G197400 or GLYMA.11G197800 or GLYMA.20G065000 or GLYMA.11G197300.
- NADP+ + (+)-isomenthone -> H+ + NADPH + (+)-pulegone in the cytosol. RXN-5164, encoded by GLYMA.08G235500 or GLYMA.20G101300 or GLYMA.07G211500.
- H+ + L-Serine -> CO2 + ethanolamine in the cytosol. RXN-5641, encoded by GLYMA.20G165900 or GLYMA.15G050600 or GLYMA.03G071300 or GLYMA.10G227600 or GLYMA.10G226200 or GLYMA.18G290500 or GLYMA.20G166000 or GLYMA.08G076400 or GLYMA.10G226100 or GLYMA.08G181700.
- NADP + L-arogenate -> NADPH + CARBON-DIOXIDE_p + L-Tyrosine in the plastid. RXN-5682, encoded by GLYMA.13G095900 or GLYMA.18G023100 or GLYMA.11G233900 or GLYMA.13G055500 or GLYMA.17G122300 or GLYMA.05G014000 or GLYMA.14G125400 or GLYMA.14G055300.
- NADP+ + H2O -> NAD + phosphate in the cytosol. NADP phosphatase, no gene assigned.
- H2O + acryloyl-CoA -> 3-hydroxypropanoyl-CoA in the mitochondrion. RXN-6383, no gene assigned.
- H2O + 3-hydroxypropanoyl-CoA -> H+ + coenzyme A + 3-HYDROXY-PROPIONATE_m in the mitochondrion. RXN-6384, no gene assigned.
- NAD+ + 3-HYDROXY-PROPIONATE_m -> H+ + NADH + malonate semialdehyde in the mitochondrion. 3-HYDROXYPROPIONATE-DEHYDROGENASE-RXN, no gene assigned.
- NAD+ + coenzyme A + H2O + malonate semialdehyde -> H+ + NADH + acetyl-CoA + hydrogen carbonate in the mitochondrion. RXN-11213, no gene assigned.
- H2O + 2-oxosuccinamate -> Oxaloacetate + ammonium in the cytosol. RXN-6562, no gene assigned.
- H+ + NADH + oxygen + p-cymene -> NAD + H2O + p-cumic alcohol in the cytosol. p-cymene methyl hydroxylase, encoded by GLYMA.20G123700.
- NADPH + H+ + succinate semialdehyde -> NADP + 4-hydroxybutanoate in the plastid. RXN_6903_p, no gene assigned.
- H+ + dihydrolipoate + ribose-1-arsenate -> D-ribofuranose + arsenite + (R)-lipoate in the cytosol. RXN-7002, encoded by GLYMA.19G185200.
- H+ + ATP + (R)-lipoate -> diphosphate + lipoyl-adenylate in the cytosol. lipoate adenylyl transferase, encoded by GLYMA.09G236600.
- H+ + NADPH + oxygen + 6-oxocampestanol -> NADP+ + H2O + cathasterone in the cytosol. RXN-715, encoded by GLYMA.02G057500 or GLYMA.16G068100 or GLYMA.01G120600 or GLYMA.01G175500 or GLYMA.11G067700.
- H+ + NADPH + oxygen + castasterone -> NADP+ + H2O + brassinolide in the cytosol. RXN-720, encoded by GLYMA.13G052900 or GLYMA.19G033900 or GLYMA.08G250000 or GLYMA.18G272300.
- UDP-alpha;-D-glucose + brassinolide -> H+ + UDP + brassinolide-23-O-glucoside in the cytosol. RXNQT-4397, encoded by GLYMA.19G187400 or GLYMA.18G274400 or GLYMA.03G187200 or GLYMA.19G187700 or GLYMA.10G062600 or GLYMA.19G187000 or GLYMA.03G187400 or GLYMA.19G187500 or GLYMA.19G187100 or GLYMA.10G062300 or GLYMA.16G073900.
- H+ + NADPH + 2'-hydroxygenistein -> NADP+ + dalbergioidin in the cytosol. RXN-7224, no gene assigned.
- coenzyme A + ATP + 3-hydroxybenzoate -> 3-hydroxybenzoyl-CoA + diphosphate + AMP in the cytosol. RXN-7488, no gene assigned.
- 2 H+ + NADH + oxygen + 6-hydroxynicotinate -> NAD + CO2 + H2O + 2,5-dihydroxypyridine in the cytosol. RXN-7573, encoded by GLYMA.14G127200.
- NADPH + H2O -> NADH + phosphate in the cytosol. RXN-7703, no gene assigned.
- H2 + methanophenazine -> dihydromethanophenazine in the cytosol. RXN-7733, encoded by GLYMA.18G155400 or GLYMA.08G367600.
- H2O + chlorophyll a -> H+ + phytol + chlorophyllide a in the cytosol. RXN-7738, encoded by GLYMA.07G097000 or GLYMA.10G003200 or GLYMA.09G181000.
- 3 H+ + 2 NADPH + 2 oxygen + chlorophyllide a -> 2 NADP+ + 3 H2O + chlorophyllide b in the cytosol. RXN-13398, encoded by GLYMA.15G215900 or GLYMA.04G249400 or GLYMA.06G113500 or GLYMA.13G078400 or GLYMA.14G150600.
- NADP+ + chlorophyllide a -> H+ + NADPH + divinylchlorophyllide a in the cytosol. RXN-5286, encoded by GLYMA.13G215400 or GLYMA.15G097700 or GLYMA.08G226600 or GLYMA.07G000500 or GLYMA.04G001500.
- 3 H+ + chlorophyllide a -> pheophorbide a + Mg+2_c in the cytosol. RXN-7739, no gene assigned.
- H2O + pheophorbide a -> CO2 + methanol + pyropheophorbide a in the cytosol. 3.1.1.82-RXN, encoded by GLYMA.04G256900 or GLYMA.06G324600.
- H2O + pheophorbide a -> methanol + C-132-carboxypyropheophorbide a in the cytosol. RXN-13938, no gene assigned.
- C-132-carboxypyropheophorbide a -> CO2 + pyropheophorbide a in the cytosol. RXN-13939, encoded by GLYMA.06G324600 or GLYMA.04G256900.
- H+ + NADPH + oxygen + campestanol -> NADP+ + H2O + 6-deoxocathasterone in the cytosol. RXN-773, encoded by GLYMA.02G057500 or GLYMA.16G068100 or GLYMA.11G067700 or GLYMA.01G175500 or GLYMA.01G120600.
- H+ + NADPH + oxygen + 6-deoxocathasterone -> NADP+ + H2O + 6-deoxotyphasterol in the cytosol. RXN-11052, encoded by GLYMA.04G030100 or GLYMA.02G051600 or GLYMA.08G193900 or GLYMA.07G010700 or GLYMA.02G104000 or GLYMA.01G170000 or GLYMA.02G104100 or GLYMA.11G073300.
- H+ + NADPH + oxygen + cholestanol -> NADP+ + H2O + (22alpha;)-hydroxy-cholestanol in the cytosol. RXN-7878, encoded by GLYMA.02G057500 or GLYMA.16G068100 or GLYMA.11G067700 or GLYMA.01G175500 or GLYMA.01G120600.
- oxygen + 9-cis-violaxanthin -> 5,6-epoxy-3-hydroxy-9-apo-beta;-caroten-9-one + 5,6-epoxy-3-hydroxy-12'-apo-beta;-caroten-12'-al in the cytosol. RXN-7891, encoded by GLYMA.13G202200 or GLYMA.12G236700.
- oxygen + 8'-apo-beta;-carotenal -> beta;-ionone + 4,9,13-trimethyltetradeca-2,4,6,8,10,12-hexaene-1,14-dial in the cytosol. RXN-7897, encoded by GLYMA.13G202200 or GLYMA.12G236700.
- 3-cis-dodecenoyl-CoA <-> 2-trans-dodecenoyl-CoA in the cytosol. RXN-7931, encoded by GLYMA.17G027700 or GLYMA.07G246300 or GLYMA.17G027600 or GLYMA.19G089400 or GLYMA.09G191700 or GLYMA.12G104900 or GLYMA.07G085200 or GLYMA.07G246400.
- H+ + NADPH + 3-dehydroshikimate -> NADP+ + shikimate in the cytosol. RXN-7968, no gene assigned.
- H+ + NADH + 3-dehydroshikimate -> NAD + shikimate in the cytosol. RXN-7968, no gene assigned.
- oxygen + 9-cis-violaxanthin -> 2-cis,4-trans-xanthoxin + (3S,5R,6S)-5,6-epoxy-3-hydroxy-5,6-dihydro-12'-apo-beta;-caroten-12'-al in the cytosol. RXN-7974, encoded by GLYMA.01G154900 or GLYMA.06G085100 or GLYMA.06G085000 or GLYMA.08G096200 or GLYMA.04G083600 or GLYMA.04G083500 or GLYMA.05G140900 or GLYMA.08G176300 or GLYMA.15G250100 or GLYMA.08G255400.
- all-trans neurosporene <-> beta;-zeacarotene in the cytosol. RXN-8038, encoded by GLYMA.03G128900 or GLYMA.19G131400.
- all-trans neurosporene -> alpha;-zeacarotene in the cytosol. RXN-8040, encoded by GLYMA.15G172200 or GLYMA.09G066200.
- prolycopene <-> all-trans-lycopene in the cytosol. RXN-8042, encoded by GLYMA.10G086700 or GLYMA.02G188200 or GLYMA.07G273600 or GLYMA.17G001300.
- 2 oxygen + all-trans-lycopene -> 4,9-dimethyldodeca-2,4,6,8,10-pentaene-1,12-dial + 2 pseudoionone in the cytosol. RXN-12394, encoded by GLYMA.13G202200.
- 2 oxygen + all-trans-lycopene -> geranial + pseudoionone + 4,9,13-trimethyltetradeca-2,4,6,8,10,12-hexaene-1,14-dial in the cytosol. RXN-12395, encoded by GLYMA.13G202200.
- 2 oxygen + all-trans-lycopene -> pseudoionone + 4,8,13-trimethylhexadeca-heptaenedial + sulcatone in the cytosol. RXN-12396, encoded by GLYMA.13G202200.
- 2 oxygen + all-trans-lycopene -> 2 sulcatone + bixin aldehyde in the cytosol. RXN-8236, no gene assigned.
- all-trans-lycopene -> delta;-carotene in the cytosol. lycopene epsilon;-cyclase, encoded by GLYMA.15G172200 or GLYMA.09G066200.
- delta;-carotene -> epsilon;-carotene in the cytosol. lycopene epsilon;-cyclase, encoded by GLYMA.15G172200 or GLYMA.09G066200.
- delta;-carotene <-> alpha;-carotene in the cytosol. RXN1F-148, no gene assigned.
- H+ + NADPH + oxygen + alpha;-carotene -> NADP+ + H2O + zeinoxanthin in the cytosol. RXN-5961, encoded by GLYMA.18G239900 or GLYMA.09G252800 or GLYMA.11G016200 or GLYMA.01G226500.
- H+ + NADPH + oxygen + zeinoxanthin -> NADP+ + H2O + lutein in the cytosol. zeinoxanthin epsilon;-monooxygenase, encoded by GLYMA.13G147500 or GLYMA.10G062900.
- 2 oxygen + lutein -> 4,9-dimethyldodeca-2,4,6,8,10-pentaene-1,12-dial + 3-hydroxy-9-apo-delta;-caroten-9-one + 3-hydroxy-beta;-ionone in the cytosol. RXN-7884, encoded by GLYMA.13G202200 or GLYMA.12G236700.
- all-trans-lycopene -> gamma;-carotene in the cytosol. lycopene beta;-cyclase, encoded by GLYMA.03G128900 or GLYMA.19G131400.
- gamma;-carotene -> all-trans-beta;-carotene in the cytosol. lycopene beta;-cyclase, no gene assigned.
- oxygen + all-trans-beta;-carotene -> all-trans-10'-apo-beta;-carotenal + beta;-ionone in the cytosol. all-trans-beta;-carotene-9',10'-cleaving dioxygenase, encoded by GLYMA.13G202200 or GLYMA.12G236700 or GLYMA.U016700 or GLYMA.01G073200 or GLYMA.04G106200.
- oxygen + all-trans-10'-apo-beta;-carotenal -> (2E,4E,6E)-4-methylocta-2,4,6-trienedial + 13-apo-beta;-carotenone in the cytosol. all-trans-beta;-apo-10'-carotenal 13,14-cleaving dioxygenase, encoded by GLYMA.06G085800 or GLYMA.04G084100.
- oxygen + all-trans-10'-apo-beta;-carotenal -> beta;-ionone + 4,9-dimethyldodeca-2,4,6,8,10-pentaene-1,12-dial in the cytosol. all-trans-10'-apo-beta;-carotenal dioxygenase, encoded by GLYMA.13G202200 or GLYMA.12G236700.
- all-trans-beta;-carotene -> 9-cis-beta;-carotene in the cytosol. beta;-carotene isomerase, encoded by GLYMA.19G160300 or GLYMA.10G031100 or GLYMA.10G011900 or GLYMA.02G143300 or GLYMA.02G088200 or GLYMA.02G011300 or GLYMA.03G158000 or GLYMA.13G001100.
- oxygen + 9-cis-beta;-carotene -> beta;-ionone + 9-cis-10'-apo-beta;-carotenal in the cytosol. 9-cis-beta-carotene 9',10'-cleavage dioxygenase, encoded by GLYMA.U016700 or GLYMA.01G073200 or GLYMA.04G106200.
- 2 oxygen + 9-cis-10'-apo-beta;-carotenal -> (2E,4E,6E)-7-hydroxy-4-methylhepta-2,4,6-trienal + carlactone in the cytosol. 9-cis-10'-apo-beta;-carotenal cleavage dioxygenase, encoded by GLYMA.06G085800 or GLYMA.04G084100.
- 2 oxygen + all-trans-beta;-carotene -> 2 beta;-ionone + 4,9-dimethyldodeca-2,4,6,8,10-pentaene-1,12-dial in the cytosol. RXN-7883, encoded by GLYMA.13G202200 or GLYMA.12G236700.
- H+ + NADH + oxygen + all-trans-beta;-carotene -> NAD + H2O + beta;-cryptoxanthin in the cytosol. beta;-carotene 3-hydroxylase, encoded by GLYMA.10G100200 or GLYMA.16G179100 or GLYMA.10G231200 or GLYMA.20G162600 or GLYMA.09G132200.
- H+ + NADH + oxygen + beta;-cryptoxanthin -> NAD + H2O + zeaxanthin in the cytosol. beta;-cryptoxanthin 3'-hydroxylase, encoded by GLYMA.10G100200 or GLYMA.16G179100 or GLYMA.10G231200 or GLYMA.20G162600 or GLYMA.09G132200.
- 2 H+ + 2 NADH + 2 oxygen + all-trans-beta;-carotene -> 2 NAD + 2 H2O + zeaxanthin in the cytosol. RXN1F-152, encoded by GLYMA.20G162600 or GLYMA.10G231200 or GLYMA.16G179100 or GLYMA.09G132200 or GLYMA.10G100200.
- H+ + NADPH + oxygen + 24-hydroxy-beta;-amyrin -> NADP+ + H2O + soyasapogenol B in the cytosol. RXN-8085, no gene assigned.
- oxygen + H2O + 1-naphthaldehyde -> H+ + hydrogen peroxide + 1-naphthoate in the cytosol. RXN-8090, encoded by GLYMA.02G272200 or GLYMA.14G045100 or GLYMA.02G272400.
- oxygen + H2O + protocatechualdehyde -> H+ + hydrogen peroxide + protocatechuate in the cytosol. RXN-8091, no gene assigned.
- oxygen + H2O + heptanal -> H+ + hydrogen peroxide + heptanoate in the cytosol. RXN-8094, no gene assigned.
- H2O + 17-O-acetylnorajmaline -> H+ + Acetate + norajmaline in the cytosol. RXN-8220, encoded by GLYMA.06G185700.
- H2O + 17-O-acetylajmaline -> 2 H+ + Acetate + ajmaline in the cytosol. RXN-8222, encoded by GLYMA.06G185700.
- GTP -> diphosphate + cyclic pyranopterin phosphate in the cytosol. RXN-8340, encoded by GLYMA.15G268400 or GLYMA.20G102700 or GLYMA.08G157800.
- H+ + ATP + molybdopterin -> diphosphate + molybdopterin adenine dinucleotide in the cytosol. RXN-8344, encoded by GLYMA.02G272700.
- H+ + molybdopterin adenine dinucleotide + molybdate -> H2O + AMP + MoO2-molybdopterin cofactor in the cytosol. RXN-8348, encoded by GLYMA.02G272700.
- H+ + NADPH + oxygen + 24-epi-campesterol -> NADP+ + 2 H2O + brassicasterol in the cytosol. RXN-8352, encoded by GLYMA.13G217400 or GLYMA.15G095000.
- 3 H+ + chlorophyll a -> Mg+2_c + pheophytin a in the cytosol. RXN-8378, no gene assigned.
- H2O + pheophytin a -> H+ + pheophorbide a + phytol in the cytosol. RXN-8357, encoded by GLYMA.09G226000 or GLYMA.12G010600 or GLYMA.10G135400 or GLYMA.09G230500 or GLYMA.20G214000 or GLYMA.U018300 or GLYMA.02G055200 or GLYMA.16G138000 or GLYMA.18G000300.
- oxygen + Alpha-linolenate -> 9(S)-HPOTE in the cytosol. linolenate 9S-lipoxygenase, encoded by GLYMA.20G144600 or GLYMA.10G249100.
- 9(S)-HPOTE -> H2O + colnelenate in the cytosol. RXN-8498, encoded by GLYMA.12G047600.
- 9(S)-HPOTE -> H2O + 9,10-epoxy-10,12Z,15Z-octadecatrienoate in the cytosol. RXN-8500, encoded by GLYMA.07G162900 or GLYMA.11G122700.
- H+ + NADPH + oxygen + abieta-7,13-dien-18-ol -> NADP+ + H2O + abieta-7,13-dien-18,18-diol in the cytosol. abietadienol hydroxylase, encoded by GLYMA.01G047300 or GLYMA.20G050000 or GLYMA.03G021500 or GLYMA.12G154100 or GLYMA.06G241200 or GLYMA.01G122300 or GLYMA.07G083400 or GLYMA.08G140500 or GLYMA.09G186400 or GLYMA.20G152300 or GLYMA.07G083200 or GLYMA.05G182800 or GLYMA.03G020400 or GLYMA.08G140600 or GLYMA.09G160900 or GLYMA.07G083300 or GLYMA.16G133800 or GLYMA.16G210300 or GLYMA.07G089700 or GLYMA.03G021600.
- abieta-7,13-dien-18,18-diol -> H2O + abieta-7,13-diene-18-al in the cytosol. abietadiene-diol hydrolase, no gene assigned.